SRR9222439.asm1 (Gibbons-Lab/2021_microbiome_course_data): Anaplerotic Reactions
Organism: an organism or community that the file does not name
4 reactions and 5 genes.
The model file names no subsystems; reactions are grouped by the subsystem or pathway that their identifiers have in BiGG, VMH, KEGG or MetaCyc, so a group may be only a fragment of its pathway.

1. Malic enzyme (NAD) (ME1), EC 1.1.1.38, 1.1.1.39
   L-Malate + NAD+ → CO2 + NADH + Pyruvate  (cytosol)
   Genes: k141_72_5

2. Malic enzyme (NADP) (ME2), EC 1.1.1.40
   L-Malate + NADP+ → CO2 + NADPH + Pyruvate  (cytosol)
   Genes: k141_72_5

3. Inorganic diphosphatase (PPA), EC 3.6.1.1
   H2O + Diphosphate → H+ + 2 Phosphate  (cytosol)
   Genes: k141_35_108 or k141_56_303 or k141_56_335 or k141_67_71

4. Inorganic triphosphatase (PPA2), EC 3.6.1.25
   H2O + Inorganic triphosphate → H+ + Phosphate + Diphosphate  (cytosol)
   Genes: k141_56_303 or k141_67_71